blankName (saracardoso/Metabolic_Models): Fatty acid biosynthesis
Organism: Homo sapiens
62 reactions and 22 genes.

- H2O + palmitoyl-CoA → CoA + H+ + palmitate in the peroxisome. MAR00709 (EC 3.1.2.2, 3.1.2.22), encoded by ACOT7 or ACOT2 or PPT1 or BAAT or ACOT4 or ACOT1 or ACOT6 or PPT2 or EGFL8. PMID 10092594, 6151837. Closed in the default model.
- dodecanoyl-[ACP] + H2O → [ACP] + H+ + lauric acid in the cytosol. MAR02172 (EC 3.1.2.14, 3.1.2.21), encoded by OLAH or FASN. Closed in the default model.
- [ACP] + acetyl-CoA → acetyl-[ACP] + CoA in the cytosol. MAR02150 (EC 2.3.1.85), encoded by FASN. PMID 11750882, 4452359, 6137188, 7567999, 7834997, 8962082.
- [ACP] + malonyl-CoA → CoA + malonyl-[ACP] in the cytosol. MAR02151 (EC 2.3.1.85, 2.3.1.39), encoded by MCAT or FASN. PMID 11750882, 12882974, 4452359, 6137188, 7567999, 7834997, 8962082.
- H+ + hexadecanoyl-[ACP] + malonyl-[ACP] → [ACP] + CO2 + 3-Oxostearoyl-ACP in the cytosol. 3-Oxoacyl-Acp Synthase, Mitochondrial Polyunsaturated Fatty Acid Biosynthesis (EC 2.3.1.85), encoded by OXSM. PMID 11750882, 4452359, 6137188, 7567999, 7834997, 8962082.
- H+ + NADPH + 3-Oxostearoyl-ACP → NADP+ + 3-Hydroxystearoyl-ACP in the cytosol. Fatty Acid Synthase Polyunsaturated Fatty Acid Biosynthesis (EC 2.3.1.85), encoded by FASN. PMID 11750882, 4452359, 6137188, 7567999, 7834997, 8962082.
- 3-Hydroxystearoyl-ACP → H2O + (2E)-Octadecenoyl-ACP in the cytosol. Fatty Acid Synthase Polyunsaturated Fatty Acid Biosynthesis (EC 2.3.1.85), encoded by FASN. PMID 7567999.
- H+ + NADPH + (2E)-Octadecenoyl-ACP → NADP+ + Stearoyl-ACP in the cytosol. Fatty Acid Synthase Polyunsaturated Fatty Acid Biosynthesis (EC 2.3.1.85), encoded by FASN. PMID 7567999.
- H2O + Stearoyl-ACP → [ACP] + H+ + stearate in the cytosol. Oleoyl-Acp Hydrolase (EC 2.3.1.85), encoded by OLAH. PMID 7567999.
- H2O + tetradecanoyl-[ACP] → [ACP] + H+ + myristic acid in the cytosol. MAR02177 (EC 3.1.2.14, 2.3.1.85), encoded by OLAH or FASN. Closed in the default model.
- H2O + hexadecanoyl-[ACP] → [ACP] + H+ + palmitate in the cytosol. MAR02182 (EC 3.1.2.14, 2.3.1.85), encoded by OLAH or FASN. PMID 7567999. Closed in the default model.
- 3 H+ + malonyl-CoA + 2 NADPH + palmitate → CO2 + CoA + H2O + 2 NADP+ + stearate in the cytosol. Fas180 (EC 2.7.1.91), no gene assigned. PMID 22041191. Closed in the default model.
- H2O + tridecanoyl-[ACP] → [ACP] + H+ + tridecylic acid in the cytosol. MAR02248 (EC 3.1.2.14, 2.3.1.85), encoded by OLAH or FASN. Closed in the default model.
- H2O + pentadecanoyl-[ACP] → [ACP] + H+ + pentadecylic acid in the cytosol. MAR02253 (EC 3.1.2.14, 2.3.1.85), encoded by OLAH or FASN. Closed in the default model.
- H2O + heptadecanoyl-[ACP] → [ACP] + H+ + margaric acid in the cytosol. MAR02258 (EC 3.1.2.14, 2.3.1.85), encoded by OLAH or FASN.
- H+ + linolenoyl-CoA + NADH + O2 → (6Z,9Z,12Z,15Z)-octadecatetraenoyl-CoA + 2 H2O + NAD+ in the cytosol. Fatty Acyl Coenzyme A Desaturase (N-C18:2CoA -> N-C18:3CoA) (EC 1.14.19.1), encoded by FADS2. Closed in the default model.
- (6Z,9Z,12Z,15Z)-octadecatetraenoyl-CoA + 5 H+ + malonyl-CoA + 4 NADPH + O2 → (8Z,11Z,14Z,17Z)-eicosatetraenoyl-CoA + CO2 + CoA + 3 H2O + 4 NADP+ in the cytosol. Fatty-Acyl Coenzyme A Elongation (N-C20:4CoA) (EC 2.3.1.86), encoded by ELOVL5 or ELOVL4 or ELOVL6 or ELOVL2. PMID 11138005, 15189125. Closed in the default model.
- (8Z,11Z,14Z,17Z)-eicosatetraenoyl-CoA + H+ + NADH + O2 → (5Z,8Z,11Z,14Z,17Z)-eicosapentaenoyl-CoA + 2 H2O + NAD+ in the cytosol. Fatty Acyl Coenzyme A Desaturase (N-C20:4CoA -> N-C20:5CoA) (EC 1.14.19.1), encoded by FADS1. Closed in the default model.
- (5Z,8Z,11Z,14Z,17Z)-eicosapentaenoyl-CoA + 5 H+ + malonyl-CoA + 4 NADPH + O2 → (7Z,10Z,13Z,16Z,19Z)-docosapentaenoyl-CoA + CO2 + CoA + 3 H2O + 4 NADP+ in the cytosol. Fatty-Acyl Coenzyme A Elongation (N-C20:5CoA) (EC 2.3.1.86), encoded by ELOVL5 or ELOVL4 or ELOVL6 or ELOVL2. PMID 11138005, 15189125. Closed in the default model.
- H+ + linoleoyl-CoA + NADH + O2 → gamma-linolenoyl-CoA + 2 H2O + NAD+ in the cytosol. Fatty Acyl Coenzyme A Desaturase (N-C18:2CoA -> N-C18:3CoA) (EC 1.14.99.25), encoded by FADS2 or FADS1. Closed in the default model.
- gamma-linolenoyl-CoA + 5 H+ + malonyl-CoA + 4 NADPH + O2 → CO2 + CoA + dihomo-gamma-linolenoyl-CoA + 3 H2O + 4 NADP+ in the cytosol. Fatty-Acyl Coenzyme A Elongation (N-C18:3CoA) (EC 2.3.1.86), encoded by ELOVL5 or ELOVL4 or ELOVL6 or ELOVL2. PMID 11138005, 15189125. Closed in the default model.
- dihomo-gamma-linolenoyl-CoA + H+ + NADH + O2 → arachidonyl-CoA + 2 H2O + NAD+ in the cytosol. Fatty Acyl Coenzyme A Desaturase (N-C20:3CoA -> N-C20:4CoA) (EC 1.14.19.1), encoded by FADS1.
- arachidonyl-CoA + 5 H+ + malonyl-CoA + 4 NADPH + O2 → (7Z,10Z,13Z,16Z)-docosatetraenoyl-CoA + CO2 + CoA + 3 H2O + 4 NADP+ in the cytosol. Fatty-Acyl Coenzyme A Elongation (N-C20:4CoA) (EC 2.3.1.86), encoded by ELOVL5 or ELOVL4 or ELOVL6 or ELOVL2. PMID 11138005, 15189125. Closed in the default model.
- H+ + NADH + O2 + (7Z,10Z,13Z,16Z)-docosatetraenoyl-CoA → (4Z,7Z,10Z,13Z,16Z)-docosapentaenoyl-CoA + 2 H2O + NAD+ in the peroxisome. Fatty Acyl Coenzyme A Desaturase (N-C22:4CoA -> N-C22:5CoA) (EC 1.14.19.1), no gene assigned. Closed in the default model.
- H+ + NADH + O2 + (7Z,10Z,13Z,16Z,19Z)-docosapentaenoyl-CoA → (4Z,7Z,10Z,13Z,16Z,19Z)-docosahexaenoyl-CoA + 2 H2O + NAD+ in the peroxisome. Fatty Acyl Coenzyme A Desaturase (N-C22:5CoA -> N-C22:6CoA) (EC 1.14.19.1), no gene assigned.
- acetyl-CoA + 9 H+ + 3 malonyl-CoA + 6 NADPH → 3 CO2 + 3 CoA + 3 H2O + 6 NADP+ + octanoyl-CoA in the cytosol. Fatty Acyl Coenzyme A Synthase (N-C8:0CoA), Lumped Reaction (EC 2.3.1.86), encoded by FASN. PMID 11756679, 15507492, 2669958.
- 3 H+ + malonyl-CoA + 2 NADPH + octanoyl-CoA → CO2 + CoA + decanoyl-CoA + H2O + 2 NADP+ in the cytosol. Fatty Acyl Coenzyme A Synthase (N-C10:0CoA) (EC 2.3.1.86), no gene assigned. PMID 11756679, 15507492, 2669958. Closed in the default model.
- decanoyl-CoA + 3 H+ + malonyl-CoA + 2 NADPH → CO2 + CoA + H2O + lauroyl-CoA + 2 NADP+ in the cytosol. Fatty-Acyl Coenzyme A Synthase (N-C12:0CoA) (EC 2.3.1.86), no gene assigned. PMID 11756679, 15507492. Closed in the default model.
- 3 H+ + lauroyl-CoA + malonyl-CoA + 2 NADPH → CO2 + CoA + H2O + myristoyl-CoA + 2 NADP+ in the cytosol. Fatty-Acyl Coenzyme A Synthase (N-C14:0CoA) (EC 2.3.1.86), no gene assigned. PMID 11756679, 15507492, 2669958. Closed in the default model.
- 3 H+ + malonyl-CoA + myristoyl-CoA + 2 NADPH → CO2 + CoA + H2O + 2 NADP+ + palmitoyl-CoA in the cytosol. Fatty-Acyl Coenzyme A Synthase (N-C16:0CoA) (EC 2.3.1.86), no gene assigned. PMID 11756679, 15507492, 2669958. Closed in the default model.
- H+ + NADH + O2 + palmitoyl-CoA → 2 H2O + NAD+ + palmitoleoyl-CoA in the cytosol. Palmitoyl Coenzyme A Desaturase (N-C16:0CoA -> N-C16:1CoA) (EC 1.14.19.1), encoded by SCD. PMID 14967823.
- H+ + malonyl-CoA + palmitoleoyl-CoA → CO2 + CoA + 3-Oxo-Cis-9-Octadecenoyl Coenzyme A in the cytosol. RE3241C (EC 2.3.1.16), encoded by ELOVL5 or ELOVL4 or ELOVL6 or ELOVL2. PMID 10970790. Closed in the default model.
- H+ + NADPH + 3-Oxo-Cis-9-Octadecenoyl Coenzyme A → NADP+ + 3(S)-Hydroxy-Cis-9-Octadecenoyl Coenzyme A in the cytosol. RE3242C (EC 2.3.1.16), no gene assigned. PMID 10970790. Closed in the default model.
- 3(S)-Hydroxy-Cis-9-Octadecenoyl Coenzyme A → H2O + Trans,Cis-2,9-Octadecadienoyl Coenzyme A in the cytosol. RE3243C (EC 4.2.1.17), no gene assigned. PMID 10970790, 11567032, 2114179. Closed in the default model.
- H+ + NADPH + Trans,Cis-2,9-Octadecadienoyl Coenzyme A → NADP+ + oleoyl-CoA in the cytosol. RE3244C (EC 5.1.99.4), no gene assigned. PMID 10970790. Closed in the default model.
- H+ + NADH + O2 + oleoyl-CoA → (6Z,9Z)-octadecadienoyl-CoA + 2 H2O + NAD+ in the cytosol. Fatty Acyl Coenzyme A Desaturase (N-C18:1CoA -> N-C18:2CoA) (EC 1.14.99.25), encoded by FADS2. Closed in the default model.
- 3 H+ + malonyl-CoA + 2 NADPH + palmitoyl-CoA → CO2 + CoA + H2O + 2 NADP+ + stearoyl-CoA in the cytosol. Fatty-Acyl Coenzyme A Synthase (N-C18:0CoA) (EC 2.3.1.86), no gene assigned. PMID 11756679, 15507492, 2669958. Closed in the default model.
- H+ + NADH + O2 + stearoyl-CoA → 2 H2O + NAD+ + oleoyl-CoA in the cytosol. Stearoyl Coenzyme A Desaturase (N-C18:0CoA -> N-C18:1CoA) (EC 1.14.19.1), encoded by SCD. PMID 14967823.
- H+ + NADH + O2 + stearoyl-CoA → 2 H2O + NAD+ + 11-Octadecenoyl Coenzyme A in the cytosol. Stearoyl Coenzyme A Desaturase (N-C18:0CoA -> N-C18:1CoA) (EC 1.14.19.1), encoded by SCD. PMID 14967823.
- H+ + NADH + O2 + 11-Octadecenoyl Coenzyme A → (6Z,9Z)-octadecadienoyl-CoA + 2 H2O + NAD+ in the cytosol. Fatty Acyl Coenzyme A Desaturase (N-C18:1CoA -> N-C18:2CoA) (EC 1.14.19.1), encoded by FADS2. Closed in the default model.
- H+ + NADH + O2 + stearoyl-CoA → (2E)-octadecenoyl-CoA + 2 H2O + NAD+ in the cytosol. Stearoyl Coenzyme A Desaturase (N-C18:0CoA -> N-C18:1CoA) (EC 1.14.19.1), encoded by SCD. PMID 14967823.
- (2E)-octadecenoyl-CoA + H+ + NADH + O2 → (6Z,9Z)-octadecadienoyl-CoA + 2 H2O + NAD+ in the cytosol. Fatty Acyl Coenzyme A Desaturase (N-C18:1CoA -> N-C18:2CoA) (EC 1.14.99.25), encoded by FADS2. Closed in the default model.
- H+ + myristoyl-CoA + NADH + O2 → 2 H2O + NAD+ + Tetradecenoyl Coenzyme A (N-C14:1) in the cytosol. Desaturation of Myristic Acid to 9-Tetradecenoic Acid (EC 1.14.19.1), encoded by FADS2. Closed in the default model.
- acetyl-CoA + 20 H+ + 7 malonyl-CoA + 14 NADPH → 7 CO2 + 8 CoA + 6 H2O + 14 NADP+ + palmitate in the cytosol. B-Ketoacyl Synthetase (Palmitate, N-C16:0) (EC 2.3.1.85), no gene assigned. PMID 11756679, 15507492, 2669958. Closed in the default model.
- HMA + NADP+ → 3-oxotetradecanoyl-[ACP] + H+ + NADPH in the cytosol. (3R)-3-Hydroxytetradecanoyl-[Acyl-Carrier-Protein]:NADP+ Oxidoreductase Fatty Acid Biosynthesis (EC 2.3.1.85), encoded by FASN. PMID 11750882, 4452359, 6137188, 7567999, 7834997, 8962082.
- H+ + malonyl-CoA + eicosanoyl-CoA → CO2 + CoA + 3-oxodocosanoyl-CoA in the extracellular. RE0569E, encoded by LOXL2. PMID 10479480. Closed in the default model.
- H+ + malonyl-CoA + palmitoleoyl-CoA → CO2 + CoA + 3-Oxo-Cis-9-Octadecenoyl Coenzyme A in the endoplasmic reticulum. RE3241R (EC 2.3.1.16), encoded by ELOVL5 or ELOVL1 or ELOVL6 or ELOVL2. PMID 10970790.
- H+ + NADPH + 3-Oxo-Cis-9-Octadecenoyl Coenzyme A ⇌ NADP+ + 3(S)-Hydroxy-Cis-9-Octadecenoyl Coenzyme A in the endoplasmic reticulum. RE3242R (EC 4.2.1.17), encoded by ELOVL1. PMID 10970790.
- 3(S)-Hydroxy-Cis-9-Octadecenoyl Coenzyme A ⇌ H2O + Trans,Cis-2,9-Octadecadienoyl Coenzyme A in the endoplasmic reticulum. RE3243R (EC 4.2.1.17), encoded by ELOVL1. PMID 10970790, 11567032, 2114179.
- H+ + NADPH + Trans,Cis-2,9-Octadecadienoyl Coenzyme A ⇌ NADP+ + oleoyl-CoA in the endoplasmic reticulum. RE3244R, encoded by ELOVL1. PMID 10970790.
- H+ + malonyl-CoA + oleoyl-CoA → CO2 + CoA + 3-oxo-11-cis-eicosenoyl-CoA in the endoplasmic reticulum. RE3224R, encoded by ELOVL5 or ELOVL1 or ELOVL6 or ELOVL2. PMID 10970790.
- H+ + NADPH + 3-oxo-11-cis-eicosenoyl-CoA ⇌ NADP+ + 3(S)-hydroxy-11-cis-eicosenoyl-CoA in the endoplasmic reticulum. RE3227R, encoded by ELOVL1. PMID 10970790.
- 3(S)-hydroxy-11-cis-eicosenoyl-CoA ⇌ H2O + trans,cis-2,11-eicosadienoyl-CoA in the endoplasmic reticulum. RE3228R, encoded by ELOVL1. PMID 10970790.
- H+ + NADPH + trans,cis-2,11-eicosadienoyl-CoA ⇌ (11Z)-eicosenoyl-CoA + NADP+ in the endoplasmic reticulum. RE3229R, encoded by ELOVL1. PMID 10970790.
- (11Z)-eicosenoyl-CoA + H+ + malonyl-CoA → CO2 + CoA + 3-oxo-13cis-docosenoyl-CoA in the endoplasmic reticulum. RE3225R, encoded by ELOVL5 or ELOVL1 or ELOVL6 or ELOVL2. PMID 10970790.
- H+ + NADPH + 3-oxo-13cis-docosenoyl-CoA ⇌ NADP+ + 3(S)-hydroxy-13-cis-docosenoyl-CoA in the endoplasmic reticulum. RE3230R, encoded by ELOVL1. PMID 10970790.
- 3(S)-hydroxy-13-cis-docosenoyl-CoA ⇌ H2O + trans,cis-2,13-docosadienoyl-CoA in the endoplasmic reticulum. RE3231R, encoded by ELOVL1. PMID 10970790.
- H+ + NADPH + trans,cis-2,13-docosadienoyl-CoA ⇌ (13Z)-docosenoyl-CoA + NADP+ in the endoplasmic reticulum. RE3232R, encoded by ELOVL1. PMID 10970790.
- (13Z)-docosenoyl-CoA + H+ + malonyl-CoA → CO2 + CoA + 3-oxo-cis-15-tetracosaenoyl-CoA in the endoplasmic reticulum. RE3226R, encoded by ELOVL5 or ELOVL1 or ELOVL6 or ELOVL2. PMID 10970790.
- H+ + NADPH + 3-oxo-cis-15-tetracosaenoyl-CoA ⇌ NADP+ + 3(S)-hydroxy-cis-15-tetracosaenoyl-CoA in the endoplasmic reticulum. RE3234R (EC 1.1.1.35), encoded by ELOVL1. PMID 10970790.
- 3(S)-hydroxy-cis-15-tetracosaenoyl-CoA ⇌ H2O + trans,cis-2,15-tetracosadienoyl-CoA in the endoplasmic reticulum. RE3235R (EC 1.1.1.35), encoded by ELOVL1. PMID 10970790.
- H+ + NADPH + trans,cis-2,15-tetracosadienoyl-CoA ⇌ (15Z)-tetracosenoyl-CoA + NADP+ in the endoplasmic reticulum. RE3236R, encoded by ELOVL1. PMID 10970790.